Inorganic Ion Transport and Metabolism in an organism or community that the file does not name
Subsystem of ecoli_ed1a (areias03/areias03.github.io), a genome-scale metabolic model of an organism or community that the file does not name. It holds 92 reactions and 109 genes.
The model file names no subsystems; reactions are grouped by the subsystem or pathway that their identifiers have in BiGG, VMH, KEGG or MetaCyc, so a group may be only a fragment of its pathway.

1. Arsenate reductase (ASR), EC 1.20.4.1
   Arsenate + 2 Reduced glutathione + 2 H+ -> Arsenite + Oxidized glutathione + H2O  (cytosol)
   Genes: WP_000165897.1 or (WP_000065791.1 and WP_000780912.1)

2. Calcium (Ca+2) transport out via proton antiport (periplasm) (CA2t3pp)
   Calcium [cytosol] + H+ [periplasm] -> Calcium [periplasm] + H+ [cytosol]
   Genes: WP_000063608.1

3. Calcium / sodium antiporter (1:1) (CAt6pp)
   Calcium [cytosol] + Sodium [periplasm] <-> Calcium [periplasm] + Sodium [cytosol]
   Genes: WP_000922878.1

4. Cuprous Oxidase (Cu+1) (CU1Opp), EC 1.16.3
   4 Cu+ + 4 H+ + O2 -> 4 Copper + 2 H2O  (periplasm)
   Genes: WP_000059395.1 or WP_001189654.1

5. Copper transport in via permease (no H+) (CU2tpp)
   Copper [periplasm] -> Copper [cytosol]
   Genes: WP_001314167.1

6. Copper (Cu+2) ABC transporter (periplasm) (CU2abcpp), EC 3.6.3.4
   ATP [cytosol] + Copper [cytosol] + H2O [cytosol] -> ADP [cytosol] + Copper [periplasm] + H+ [cytosol] + Phosphate [cytosol]
   Genes: WP_000106603.1

7. Cyanide sulfurtransferase (periplasmic) (CYANSTpp), EC 2.8.1.1
   Hydrogen cyanide + Thiosulfate -> H+ + Sulfite + Thiocyanate  (periplasm)
   Genes: WP_000473128.1 or WP_001304310.1

8. 23dhbsz3  Fe III import (DHBSZ3FEtonex)
   2-3-dihydroxybenzoylserine trimer-Fe-III [extracellular space] + H+ [periplasm] -> 2-3-dihydroxybenzoylserine trimer-Fe-III [periplasm] + H+ [cytosol]
   Genes: (WP_000131310.1 and WP_000828068.1 and WP_001240712.1) or (WP_000131310.1 and WP_000784542.1 and WP_000828068.1 and WP_001240712.1) or (WP_000131310.1 and WP_000828068.1 and WP_000851067.1 and WP_001240712.1)

9. 23dhbsz3 Fe III transport via ABC system periplasm (DHBSZ3FEabcpp)
   ATP [cytosol] + 2-3-dihydroxybenzoylserine trimer-Fe-III [periplasm] + H2O [cytosol] -> ADP [cytosol] + 2-3-dihydroxybenzoylserine trimer-Fe-III [cytosol] + H+ [cytosol] + Phosphate [cytosol]
   Genes: WP_000140634.1 and WP_000640938.1 and WP_001234312.1 and WP_012601362.1

10. Fe(III)-(2,3-dihydroxybenzoylserine)3 reductase via NADPH (FE3DHBZS3R)
   2 2-3-dihydroxybenzoylserine trimer-Fe-III + NADPH -> 2 2-3-dihydroxybenzoylserine trimer + 2 Fe2+ + 3 H+ + NADP+  (cytosol)
   Genes: WP_001065904.1

11. 23DHBS polymer hydrolase (DHBZS3H)
   2-3-dihydroxybenzoylserine trimer + H2O -> 2-3-dihydroxybenzoylserine dimer + 2,3-dihydroxybenzoylserine + H+  (cytosol)

12. 23DHBS polymer hydrolase (DHBZS2H)
   2-3-dihydroxybenzoylserine dimer + H2O -> 2 2,3-dihydroxybenzoylserine + H+  (cytosol)

13. Iron (Fe+2) transport out via proton antiport (periplasm) (FE2t3pp)
   Fe2+ [cytosol] + H+ [periplasm] -> Fe2+ [periplasm] + H+ [cytosol]
   Genes: WP_001076748.1

14. Iron (II) transport via ABC system (periplasm) (FE2abcpp)
   ATP [cytosol] + Fe2+ [periplasm] + H2O [cytosol] -> ADP [cytosol] + Fe2+ [cytosol] + H+ [cytosol] + Phosphate [cytosol]
   Genes: WP_000737043.1 or WP_001304400.1 or WP_001350310.1

15. Iron (II) transport in via proton symport (periplasm) (FE2t2pp)
   Fe2+ [periplasm] + H+ [periplasm] -> Fe2+ [cytosol] + H+ [cytosol]
   Genes: WP_000186369.1

16. Iron (+2) transport in via permease (no H+) (FE2tpp)
   Fe2+ [periplasm] -> Fe2+ [cytosol]
   Genes: WP_001314167.1

17. Ferroxidase (FEROpp), EC 1.16.3.1
   4 Fe2+ + 4 H+ + O2 -> 4 Iron (Fe3+) + 2 H2O  (periplasm)
   Genes: WP_000059395.1 or WP_001189654.1

18. Iron (III) transport via ABC system (periplasm to cytoplasm) (FE3abcpp), EC 3.6.3.30
   ATP [cytosol] + Iron (Fe3+) [periplasm] + H2O [cytosol] -> ADP [cytosol] + Iron (Fe3+) [cytosol] + H+ [cytosol] + Phosphate [cytosol]
   Genes: WP_001304311.1

19. FMNH2-dependent monooxygenase (FDMO), EC 1.14.14.5
   Reduced FMN + Isethionic acid + O2 -> FMN C17H19N4O9P + Glycolaldehyde + H2O + H+ + Sulfite  (cytosol)
   Genes: WP_000055985.1

20. FMNH2-dependent monooxygenase (methanesulfonate) (FDMO2), EC 1.14.14.34, 1.14.14.5
   Reduced FMN + Methanesulfonate + O2 -> Formaldehyde + FMN C17H19N4O9P + H2O + H+ + Sulfite  (cytosol)
   Genes: WP_000055985.1

21. FMNH2-dependent monooxygenase (ethanesulfonate) (FDMO3)
   Ethanesulfonate + Reduced FMN + O2 -> Acetaldehyde + FMN C17H19N4O9P + H2O + H+ + Sulfite  (cytosol)
   Genes: WP_000055985.1

22. FMNH2-dependent monooxygenase (butanesulfonate) (FDMO4), EC 1.14.14.5
   Butanesulfonate + Reduced FMN + O2 -> Butanal + FMN C17H19N4O9P + H2O + H+ + Sulfite  (cytosol)
   Genes: WP_000055985.1

23. FMNH2-dependent monooxygenase (sulfoacetate) (FDMO6)
   Reduced FMN + O2 + Sulfoacetate -> FMN C17H19N4O9P + Glyoxylate + H2O + H+ + Sulfite  (cytosol)
   Genes: WP_000055985.1

24. Ferric-dicitrate reductase via nadph (FE3DCITR5)
   2 Fe(III)dicitrate + NADPH -> 4 Citrate + 2 Fe2+ + H+ + NADP+  (cytosol)
   Genes: WP_001065904.1

25. Iron transport from ferric-dicitrate via ABC system (periplasm) (FE3DCITabcpp)
   ATP [cytosol] + Fe(III)dicitrate [periplasm] + H2O [cytosol] -> ADP [cytosol] + 2 Citrate [cytosol] + Iron (Fe3+) [cytosol] + H+ [cytosol] + Phosphate [cytosol]
   Genes: WP_000622316.1 or (WP_000125177.1 and WP_000175457.1 and WP_000684856.1 and WP_000879152.1)

26. Ferric 2,3-dihydroxybenzoylserine transport via ABC system (periplasm) (FE3DHBZSabcpp)
   ATP [cytosol] + Ferric 2,3-dihydroxybenzoylserine [periplasm] + H2O [cytosol] -> ADP [cytosol] + Ferric 2,3-dihydroxybenzoylserine [cytosol] + H+ [cytosol] + Phosphate [cytosol]
   Genes: (WP_000140634.1 and WP_001296418.1) or (WP_000140634.1 and WP_000640938.1 and WP_001234312.1 and WP_012601362.1)

27. Release of Fe(III) from ferric 2,3-dihydroxybenzoylserine (FE3DHBZR)
   Ferric 2,3-dihydroxybenzoylserine -> 2,3-dihydroxybenzoylserine + Iron (Fe3+)  (cytosol)

28. Fe-enterobactin transport via ABC system (periplasm) (FEENTERabcpp), EC 3.6.3.34
   ATP [cytosol] + Fe-enterobactin [periplasm] + H2O [cytosol] -> ADP [cytosol] + Fe-enterobactin [cytosol] + H+ [cytosol] + Phosphate [cytosol]
   Genes: (WP_000140634.1 and WP_001296418.1) or (WP_000140634.1 and WP_000640938.1 and WP_001234312.1 and WP_012601362.1)

29. Enterochelin Esterase (Fe containing) (ENTERES2)
   Fe-enterobactin + 3 H2O -> 3 2,3-dihydroxybenzoylserine + Iron (Fe3+) + 2 H+  (cytosol)
   Genes: WP_000125846.1

30. Enterochelin Esterase (Fe containing) (FEENTERES)
   Fe-enterobactin + H2O + H+ -> 2-3-dihydroxybenzoylserine trimer-Fe-III  (cytosol)
   Genes: WP_000125846.1

31. Fe-enterobactin reduction via nadph (FEENTERR4)
   2 Fe-enterobactin + NADPH -> 2 Enterochelin + 2 Fe2+ + H+ + NADP+  (cytosol)
   Genes: WP_001065904.1

32. Enterochelin Esterase (ENTERES), EC 3.1.1
   Enterochelin + 3 H2O -> 3 2,3-dihydroxybenzoylserine + 2 H+  (cytosol)
   Genes: WP_000125846.1

33. Enterobactin hydrolase (ENTERH)
   Enterochelin + H2O -> 2-3-dihydroxybenzoylserine trimer  (cytosol)
   Genes: WP_000125846.1

34. Enterochelin transport (secretion periplasm) (FEENTERtex)
   Enterochelin [periplasm] + H+ [periplasm] -> Enterochelin [extracellular space] + H+ [cytosol]
   Genes: WP_000735287.1

35. Ferroxamine transport via ABC system (periplasm) (FEOXAMabcpp)
   ATP [cytosol] + Generic ferrioxamine-Fe-III [periplasm] + H2O [cytosol] -> ADP [cytosol] + Generic ferrioxamine-Fe-III [cytosol] + H+ [cytosol] + Phosphate [cytosol]
   Genes: WP_001158929.1 or (WP_000044112.1 and WP_001158929.1) or (WP_000044112.1 and WP_001158929.1 and WP_012601308.1)

36. Ferroxamine reductase (FEOXAMR1)
   FADH2 + 2 Generic ferrioxamine-Fe-III -> FAD + 2 Fe2+ + 2 Ferroxamine minus Fe(3) + 2 H+  (cytosol)
   Genes: WP_000209826.1 or WP_000331596.1

37. Ferroxamine (minus Fe3) secretion (to periplasm) (FEOXAMUtpp)
   Ferroxamine minus Fe(3) [cytosol] + H+ [periplasm] -> Ferroxamine minus Fe(3) [periplasm] + H+ [cytosol]

38. Ferroxamine (minus Fe3) secretion (to extracellular) (FEOXAMUtex)
   Ferroxamine minus Fe(3) [periplasm] + H+ [periplasm] -> Ferroxamine minus Fe(3) [extracellular space] + H+ [cytosol]

39. Ferroxamine reductase (FEOXAMR2)
   2 Generic ferrioxamine-Fe-III + Reduced FMN -> 2 Fe2+ + 2 Ferroxamine minus Fe(3) + FMN C17H19N4O9P + 2 H+  (cytosol)
   Genes: WP_000209826.1 or WP_000331596.1

40. Ferroxamine reductase (FEOXAMR3)
   2 Generic ferrioxamine-Fe-III + Reduced riboflavin -> 2 Fe2+ + 2 Ferroxamine minus Fe(3) + 2 H+ + Riboflavin C17H20N4O6  (cytosol)
   Genes: WP_000209826.1 or WP_000331596.1

41. Mercury (Hg+2) ABC transporter (periplasm) (HG2abcpp)
   ATP [cytosol] + H2O [cytosol] + Mercury charged 2 [cytosol] -> ADP [cytosol] + H+ [cytosol] + Mercury charged 2 [periplasm] + Phosphate [cytosol]
   Genes: WP_000106603.1

42. Mercury (Hg+2) transport out via proton antiport (periplasm) (HG2t3pp)
   H+ [periplasm] + Mercury charged 2 [cytosol] -> H+ [cytosol] + Mercury charged 2 [periplasm]
   Genes: WP_001076748.1

43. Molybdate transport via ABC system (periplasm) (MOBDabcpp), EC 3.6.3.29
   ATP [cytosol] + H2O [cytosol] + Molybdate [periplasm] -> ADP [cytosol] + H+ [cytosol] + Molybdate [cytosol] + Phosphate [cytosol]
   Genes: WP_000078835.1 or WP_000604037.1 or (WP_000604037.1 and WP_000891665.1) or (WP_000113014.1 and WP_000604037.1 and WP_000891665.1) or (WP_000021034.1 and WP_000290263.1 and WP_000458403.1 and WP_000852686.1) or (WP_000021034.1 and WP_000458403.1 and WP_000758726.1 and WP_000852686.1)

44. Nitrious oxide transport (diffusion) (N2Otpp)
   Nitrous oxide [periplasm] <-> Nitrous oxide [cytosol]
   Genes: none (spontaneous)

45. Sodium proton antiporter (H:NA is 1.5) (periplasm) (NAt3_1p5pp)
   3 H+ [periplasm] + 2 Sodium [cytosol] -> 3 H+ [cytosol] + 2 Sodium [periplasm]
   Genes: WP_000406401.1

46. Sodium proton antiporter (H:NA is 2) (periplasm) (NAt3_2pp)
   2 H+ [periplasm] + Sodium [cytosol] -> 2 H+ [cytosol] + Sodium [periplasm]
   Genes: WP_000681385.1

47. Sodium transport out via proton antiport (cytoplasm to periplasm) (NAt3pp)
   H+ [periplasm] + Sodium [cytosol] -> H+ [cytosol] + Sodium [periplasm]
   Genes: WP_000063608.1 or WP_000085973.1 or WP_000213379.1 or WP_001180089.1

48. Ammonia reversible transport (periplasm) (NH4tpp)
   Ammonium [periplasm] <-> Ammonium [cytosol]
   Genes: WP_000685057.1 (can also be spontaneous)

49. NO transport (diffusion) (NOtpp)
   Nitric oxide [periplasm] <-> Nitric oxide [cytosol]
   Genes: none (spontaneous)

50. O2 transport via diffusion (periplasm) (O2tpp)
   O2 [periplasm] <-> O2 [cytosol]
   Genes: none (spontaneous)

51. Phosphate reversible transport via symport (periplasm) (PIt2rpp)
   H+ [periplasm] + Phosphate [periplasm] -> H+ [cytosol] + Phosphate [cytosol]
   Genes: WP_000902780.1 or WP_000933277.1

52. Phosphate export via facillated diffusion (periplasm) (PItpp)
   Phosphate [cytosol] -> Phosphate [periplasm]
   Genes: WP_000956822.1

53. Phosphate transport via ABC system (uptake, periplasm) (PIuabcpp), EC 3.6.3.27
   ATP [cytosol] + H2O [cytosol] + Phosphate [periplasm] -> ADP [cytosol] + H+ [cytosol] + 2 Phosphate [cytosol]
   Genes: (WP_000063125.1 and WP_001251985.1) or (WP_000063125.1 and WP_000741620.1 and WP_000867146.1 and WP_001251985.1)

54. Salmochelin S4 Fe III transport via ABC system periplasm (SALCHS4FEabcpp)
   ATP [cytosol] + H2O [cytosol] + Salmochelin-S4-Fe-III [periplasm] -> ADP [cytosol] + H+ [cytosol] + Phosphate [cytosol] + Salmochelin-S4-Fe-III [cytosol]
   Genes: (WP_000140634.1 and WP_001296418.1) or (WP_000140634.1 and WP_000640938.1 and WP_001234312.1 and WP_012601362.1)

55. Salmochelin S4 Fe III reduction Fe III unloading (SALCHS4FER3)
   Reduced riboflavin + 2 Salmochelin-S4-Fe-III -> 2 Fe2+ + 4 H+ + Riboflavin C17H20N4O6 + 2 Salmochelin-S4  (cytosol)

56. Salmochelin S4 transport secretion periplasm (SALCHS4tex)
   H+ [periplasm] + Salmochelin-S4 [periplasm] -> H+ [cytosol] + Salmochelin-S4 [extracellular space]

57. Selenatenate transport via ABC system (periplasm) (SELabcpp)
   ATP [cytosol] + H2O [cytosol] + Selenate [periplasm] -> ADP [cytosol] + H+ [cytosol] + Phosphate [cytosol] + Selenate [cytosol]
   Genes: WP_000078835.1 or (WP_000021034.1 and WP_000290263.1 and WP_000458403.1 and WP_000852686.1) or (WP_000021034.1 and WP_000458403.1 and WP_000758726.1 and WP_000852686.1)

58. Selenate reductase (SELR)
   Menaquinol 8 + Selenate -> H2O + Menaquinone 8 + Selenite  (cytosol)
   Genes: WP_000583646.1 or (WP_000213028.1 and WP_000526466.1) or (WP_000526466.1 and WP_012601528.1) or (WP_000213028.1 and WP_000526466.1 and WP_012601528.1)

59. Selenate transport via proton symport (periplasm) (SELtpp)
   2 H+ [periplasm] + Selenate [periplasm] -> 2 H+ [cytosol] + Selenate [cytosol]
   Genes: WP_000021034.1 and WP_000290263.1 and WP_000458403.1 and WP_000852686.1

60. Selenite ABC transporter (periplasm) (SLNTabcpp)
   ATP [cytosol] + H2O [cytosol] + Selenite [periplasm] -> ADP [cytosol] + H+ [cytosol] + Phosphate [cytosol] + Selenite [cytosol]
   Genes: (WP_000021034.1 and WP_000290263.1 and WP_000458403.1 and WP_000852686.1) or (WP_000021034.1 and WP_000458403.1 and WP_000758726.1 and WP_000852686.1)

61. Selenite transport via proton symport (periplasm) (SLNTtpp)
   H+ [periplasm] + Selenite [periplasm] -> H+ [cytosol] + Selenite [cytosol]
   Genes: WP_000021034.1 and WP_000290263.1 and WP_000458403.1 and WP_000852686.1

62. Sulfate transport in via proton symport (periplasm to cytoplasm) (SO4t2pp)
   H+ [periplasm] + Sulfate [periplasm] -> H+ [cytosol] + Sulfate [cytosol]
   Genes: WP_000254826.1 or WP_001033350.1

63. Sulfate transport via ABC system (periplasm) (SULabcpp), EC 3.6.3.25
   ATP [cytosol] + H2O [cytosol] + Sulfate [periplasm] -> ADP [cytosol] + H+ [cytosol] + Phosphate [cytosol] + Sulfate [cytosol]
   Genes: WP_000078835.1 or WP_000604037.1 or (WP_000604037.1 and WP_000891665.1) or (WP_000113014.1 and WP_000604037.1 and WP_000891665.1) or (WP_000021034.1 and WP_000290263.1 and WP_000458403.1 and WP_000852686.1) or (WP_000021034.1 and WP_000458403.1 and WP_000758726.1 and WP_000852686.1)

64. Thiosulfate transport via ABC system (periplasm) (TSULabcpp), EC 3.6.3.25
   ATP [cytosol] + H2O [cytosol] + Thiosulfate [periplasm] -> ADP [cytosol] + H+ [cytosol] + Phosphate [cytosol] + Thiosulfate [cytosol]
   Genes: WP_000078835.1 or (WP_000021034.1 and WP_000290263.1 and WP_000458403.1 and WP_000852686.1) or (WP_000021034.1 and WP_000458403.1 and WP_000758726.1 and WP_000852686.1)

65. Cadmium (Cd+2) ABC transporter (periplasm) (CD2abcpp), EC 3.6.3.3, 3.6.3.46
   ATP [cytosol] + Cadmium [cytosol] + H2O [cytosol] -> ADP [cytosol] + Cadmium [periplasm] + H+ [cytosol] + Phosphate [cytosol]
   Genes: WP_000106603.1

66. Cadmium (+2) transport in via permease (no H+) (CD2tpp)
   Cadmium [periplasm] -> Cadmium [cytosol]
   Genes: WP_001314167.1

67. Cadmium (Cd+2) transport out via proton antiport (periplasm) (CD2t3pp)
   Cadmium [cytosol] + H+ [periplasm] -> Cadmium [periplasm] + H+ [cytosol]
   Genes: WP_000951276.1 or WP_001076748.1

68. Chloride transport out via proton antiport (2:1) (periplasm) (CLt3_2pp)
   2 Chloride [cytosol] + H+ [periplasm] -> 2 Chloride [periplasm] + H+ [cytosol]
   Genes: WP_000845408.1 or WP_000903099.1 or WP_014639617.1

69. Chloride ion transport in via diffusion (periplasm) (CLtipp)
   Chloride [periplasm] -> Chloride [cytosol]
   Genes: WP_014639617.1

70. Cobalt (Co+2) ABC transporter (periplasm) (COBALT2abcpp)
   ATP [cytosol] + Co2+ [cytosol] + H2O [cytosol] -> ADP [cytosol] + Co2+ [periplasm] + H+ [cytosol] + Phosphate [cytosol]
   Genes: WP_000106603.1 or WP_000956881.1

71. Cobalt transport in via permease (no H+) (COBALT2tpp)
   Co2+ [periplasm] -> Co2+ [cytosol]
   Genes: WP_000947159.1 or WP_001314167.1

72. Cobalt (Co+2) transport out via proton antiport (periplasm) (COBALT2t3pp)
   Co2+ [cytosol] + H+ [periplasm] -> Co2+ [periplasm] + H+ [cytosol]
   Genes: WP_000951276.1 or WP_001076748.1

73. Potassium ABC transporter (periplasm) (Kabcpp), EC 3.6.3.10, 3.6.3.12
   ATP [cytosol] + H2O [cytosol] + Potassium [periplasm] -> ADP [cytosol] + H+ [cytosol] + Potassium [cytosol] + Phosphate [cytosol]
   Genes: WP_000087997.1 or WP_001441906.1 or (WP_000087997.1 and WP_000741118.1 and WP_001334152.1) or (WP_000087997.1 and WP_000741118.1 and WP_001334152.1 and WP_001365534.1)

74. Potassium transport out via proton antiport (periplasm) (Kt3pp)
   H+ [periplasm] + Potassium [cytosol] -> H+ [cytosol] + Potassium [periplasm]
   Genes: WP_000063608.1 or WP_000085973.1 or WP_000213379.1 or WP_000340206.1 or WP_000377124.1 or WP_000399166.1 or WP_000546246.1 or WP_001180089.1

75. Potassium transport in via proton symport (periplasm) (Kt2pp)
   H+ [periplasm] + Potassium [periplasm] -> H+ [cytosol] + Potassium [cytosol]
   Genes: WP_000102319.1 or WP_000545665.1 or WP_001313775.1 or (WP_000691382.1 and WP_001128860.1) or (WP_000545665.1 and WP_000691382.1 and WP_001128860.1)

76. Magnesium (Mg+2) transport in/out via proton antiport (periplasm) (MG2t3_2pp)
   2 H+ [periplasm] + Magnesium [cytosol] -> 2 H+ [cytosol] + Magnesium [periplasm]

77. Magnesium (+2) transport in via diffusion (MG2tpp)
   Magnesium [periplasm] -> Magnesium [cytosol]
   Genes: WP_000947159.1

78. Magnesium (Mg+2) ABC transporter (ubtake, periplasm) (MG2uabcpp), EC 3.6.3.2
   ATP [cytosol] + H2O [cytosol] + Magnesium [periplasm] -> ADP [cytosol] + H+ [cytosol] + Magnesium [cytosol] + Phosphate [cytosol]
   Genes: WP_000471838.1

79. Manganese (Mn+2) transport out via proton antiport (periplasm) (MN2t3pp)
   H+ [periplasm] + Manganese [cytosol] -> H+ [cytosol] + Manganese [periplasm]
   Genes: WP_000951276.1 or WP_001076748.1

80. Manganese transport in via permease (no H+) (MN2tpp)
   Manganese [periplasm] -> Manganese [cytosol]
   Genes: WP_001314167.1

81. Manganese Mn2 transport via ABC system periplasm (MNabc_1), EC 3.6.3.35
   ATP [cytosol] + H2O [cytosol] + Manganese [periplasm] -> ADP [cytosol] + H+ [cytosol] + Manganese [cytosol] + Phosphate [cytosol]
   Genes: WP_000046754.1 or WP_001304400.1 or (WP_000555629.1 and WP_000968119.1 and WP_000983702.1 and WP_001101732.1)

82. Nickle (Ni+2) ABC transporter (periplasm) (NI2abcpp), EC 3.6.3.24
   ATP [cytosol] + H2O [cytosol] + Nickel [cytosol] -> ADP [cytosol] + H+ [cytosol] + Nickel [periplasm] + Phosphate [cytosol]
   Genes: WP_000106603.1

83. Nickel (+2) transport in via permease (no H+) (NI2tpp)
   Nickel [periplasm] -> Nickel [cytosol]
   Genes: WP_000947159.1

84. Nickle (Ni+2) transport out via proton antiport (periplasm) (NI2t3pp)
   H+ [periplasm] + Nickel [cytosol] -> H+ [cytosol] + Nickel [periplasm]
   Genes: WP_000951276.1 or WP_001076748.1

85. Nickel transport via ABC system (uptake, periplasm) (NI2uabcpp), EC 3.6.3.24
   ATP [cytosol] + H2O [cytosol] + Nickel [periplasm] -> ADP [cytosol] + H+ [cytosol] + Nickel [cytosol] + Phosphate [cytosol]
   Genes: WP_000256972.1 or WP_000471838.1 or WP_000956881.1 or (WP_000173679.1 and WP_000493122.1 and WP_000947070.1 and WP_001008957.1 and WP_001136243.1)

86. Nitrite transport in via proton symport, reversible (periplasm) (NO2t2rpp)
   H+ [periplasm] + Nitrite [periplasm] -> H+ [cytosol] + Nitrite [cytosol]
   Genes: WP_000493588.1 or WP_012601470.1

87. Nitrate transport in via nitrite antiport (periplasm) (NO3t7pp)
   Nitrite [cytosol] + Nitrate [periplasm] -> Nitrite [periplasm] + Nitrate [cytosol]
   Genes: WP_001207889.1 or WP_012601470.1

88. Zinc (Zn+2) ABC transporter, efflux (periplasm) (ZN2abcpp), EC 3.6.3.5
   ATP [cytosol] + H2O [cytosol] + Zinc [cytosol] -> ADP [cytosol] + H+ [cytosol] + Phosphate [cytosol] + Zinc [periplasm]
   Genes: WP_000106603.1

89. Zinc transport in via permease (no H+) (ZN2tpp)
   Zinc [periplasm] -> Zinc [cytosol]
   Genes: WP_001314167.1

90. Zinc (Zn+2) transport out via proton antiport (periplasm) (ZN2t3pp)
   H+ [periplasm] + Zinc [cytosol] -> H+ [cytosol] + Zinc [periplasm]
   Genes: WP_000951276.1 or WP_001076748.1

91. Zinc (Zn+2) transport via ABC system (periplasm) (ZNabcpp), EC 3.6.3.5
   ATP [cytosol] + H2O [cytosol] + Zinc [periplasm] -> ADP [cytosol] + H+ [cytosol] + Phosphate [cytosol] + Zinc [cytosol]
   Genes: WP_000046754.1 or WP_000053092.1 or WP_000202996.1 or WP_000634824.1 or (WP_000571478.1 and WP_001347089.1) or (WP_000202996.1 and WP_000571478.1 and WP_001347089.1)

Boundary reactions, extracellular space, both ways: Selenite.

Genes: WP_000165897.1, WP_000065791.1, WP_000780912.1, WP_000063608.1, WP_000922878.1, WP_000106603.1, WP_000951276.1, WP_001076748.1, WP_001314167.1, WP_000845408.1, WP_000903099.1, WP_014639617.1, WP_000956881.1, WP_000947159.1, WP_000059395.1, WP_001189654.1, WP_000473128.1, WP_001304310.1, WP_000140634.1, WP_000640938.1, WP_001234312.1, WP_012601362.1, WP_000131310.1, WP_000828068.1, WP_001240712.1, WP_000784542.1, WP_000851067.1, WP_000125846.1, WP_000055985.1, WP_000737043.1, WP_001304400.1, WP_001350310.1, WP_000186369.1, WP_001065904.1, WP_000622316.1, WP_000125177.1, WP_000175457.1, WP_000684856.1, WP_000879152.1, WP_001296418.1, WP_001304311.1, WP_000735287.1, WP_000209826.1, WP_000331596.1, WP_001158929.1, WP_000044112.1, WP_012601308.1, WP_000087997.1, WP_001441906.1, WP_000741118.1, WP_001334152.1, WP_001365534.1, WP_000102319.1, WP_000545665.1, WP_001313775.1, WP_000691382.1, WP_001128860.1, WP_000085973.1, WP_000213379.1, WP_000340206.1, WP_000377124.1, WP_000399166.1, WP_000546246.1, WP_001180089.1, WP_000471838.1, WP_000046754.1, WP_000555629.1, WP_000968119.1, WP_000983702.1, WP_001101732.1, WP_000078835.1, WP_000604037.1, WP_000891665.1, WP_000113014.1, WP_000021034.1, WP_000290263.1, WP_000458403.1, WP_000852686.1, WP_000758726.1, WP_000406401.1, WP_000681385.1, WP_000685057.1, WP_000256972.1, WP_000173679.1, WP_000493122.1, WP_000947070.1, WP_001008957.1, WP_001136243.1, WP_000493588.1, WP_012601470.1, WP_001207889.1, WP_000902780.1, WP_000933277.1, WP_000956822.1, WP_000063125.1, WP_001251985.1, WP_000741620.1, WP_000867146.1, WP_000583646.1, WP_000213028.1, WP_000526466.1, WP_012601528.1, WP_000254826.1, WP_001033350.1, WP_000053092.1, WP_000202996.1, WP_000634824.1, WP_000571478.1, WP_001347089.1